A KEGG organism pathway
Organism: Wolbachia endosymbiont of Ostrinia furnacalis (Prokaryotes > Bacteria > Alphaproteobacteria > Wolbachia) (part 3 of 3)
Genes are placed on KEGG's reference pathway by orthology. The organism may not use every step.

Further reactions
- GMP <=> Guanosine. GMP + H2O <=> Guanosine + Orthophosphate (R01227, EC 3.1.3.5). Catalysed by 5'/3'-nucleotidase: surE.
- Phenylpyruvate <=> L-Phenylalanine. L-Phenylalanine + 2-Oxoglutarate <=> Phenylpyruvate + L-Glutamate (R00694, EC 2.6.1.1). Catalysed by aspartate aminotransferase: M1L25_000002.
- Ubiquinone + NADH + H+ => Ubiquinol + NAD+. Ubiquinone + NADH + H+ + 4 H+ <=> Ubiquinol + NAD+ + 4 H+ (R11945, EC 7.1.1.2). Catalysed by NADH-quinone oxidoreductase subunit A: ndhC (M1L25_000118); NADH-quinone oxidoreductase subunit B: M1L25_000117; NADH-quinone oxidoreductase subunit C: M1L25_000116; NADH-quinone oxidoreductase subunit D: M1L25_000923; NADH-quinone oxidoreductase subunit E: nuoE (M1L25_000798); NADH-quinone oxidoreductase subunit F: nuoF (M1L25_001217); NADH-quinone oxidoreductase subunit G: nuoG (M1L25_000271); NADH-quinone oxidoreductase subunit H: nuoH (M1L25_000272); NADH-quinone oxidoreductase subunit I: nuoI (M1L25_001220); NADH-quinone oxidoreductase subunit J: M1L25_000841; NADH-quinone oxidoreductase subunit K: nuoK (M1L25_000842); NADH-quinone oxidoreductase subunit L: nuoL (M1L25_000843); NADH-quinone oxidoreductase subunit M: M1L25_000844; NADH-quinone oxidoreductase subunit N: M1L25_000845.
- D-Ribose 5-phosphate <=> 5-Phospho-alpha-D-ribose 1-diphosphate. ATP + D-Ribose 5-phosphate <=> AMP + 5-Phospho-alpha-D-ribose 1-diphosphate (R01049, EC 2.7.6.1). Catalysed by ribose-phosphate pyrophosphokinase: M1L25_000554.
- 2-Oxoadipate <=> Glutaryl-CoA. 2-Oxoadipate + CoA + NAD+ <=> Glutaryl-CoA + CO2 + NADH + H+ (R01933, EC 1.2.1.-). Catalysed by dihydrolipoyl dehydrogenase: lpdA; 2-oxoglutarate dehydrogenase E2 component (dihydrolipoamide succinyltransferase): odhB.
- Malonyl-[acyl-carrier protein] + Hexadecanoyl-[acp] <=> 3-Oxostearoyl-[acp]. Hexadecanoyl-[acp] + Malonyl-[acyl-carrier protein] <=> 3-Oxostearoyl-[acp] + Acyl-carrier protein + CO2 (R07762, EC 2.3.1.179). Catalysed by 3-oxoacyl-[acyl-carrier-protein] synthase II: fabF.
- 3-Oxostearoyl-[acp] <=> (3R)-3-Hydroxyoctadecanoyl-[acyl-carrier protein]. 3-Oxostearoyl-[acp] + NADPH + H+ <=> (3R)-3-Hydroxyoctadecanoyl-[acyl-carrier protein] + NADP+ (R07763, EC 1.1.1.100). Catalysed by 3-oxoacyl-[acyl-carrier protein] reductase: fabG.
- (3R)-3-Hydroxyoctadecanoyl-[acyl-carrier protein] <=> (2E)-Octadecenoyl-[acp]. (3R)-3-Hydroxyoctadecanoyl-[acyl-carrier protein] <=> (2E)-Octadecenoyl-[acp] + H2O (R07764, EC 2.3.1.-, 4.2.1.-). Catalysed by 3-hydroxyacyl-[acyl-carrier-protein] dehydratase: fabZ.
- (2E)-Octadecenoyl-[acp] <=> Octadecanoyl-[acyl-carrier protein]. (2E)-Octadecenoyl-[acp] + NADH + H+ <=> Octadecanoyl-[acyl-carrier protein] + NAD+ (R07765, EC 1.3.1.9). Catalysed by enoyl-[acyl-carrier protein] reductase I: M1L25_000520; enoyl-[acyl-carrier protein] reductase II: M1L25_000921.
- CoA <=> Acyl-carrier protein. CoA + Apo-[acyl-carrier protein] <=> Adenosine 3',5'-bisphosphate + Acyl-carrier protein (R01625, EC 2.7.8.7). Catalysed by holo-[acyl-carrier protein] synthase: M1L25_000469.
- Acetyl-CoA <=> Malonyl-CoA. Malonyl-CoA <=> Acetyl-CoA + CO2 (R00233, EC 4.1.1.9). Catalysed by malonyl-CoA decarboxylase: M1L25_000374.
- L-Glutamate <=> L-Glutamine. L-Glutamine + H2O <=> L-Glutamate + Ammonia (R00256, EC 3.5.1.2, 6.3.5.5). Catalysed by carbamoyl-phosphate synthase large subunit: carB; carbamoyl-phosphate synthase small subunit: carA; phosphoribosylformylglycinamidine synthase subunit PurQ / glutaminase: M1L25_000152.
- L-Glutamate <=> D-Glutamate (R00260, EC 5.1.1.3). Catalysed by alanine/glutamate racemase: metC (M1L25_000642).
- L-Glutamate <=> (S)-1-Pyrroline-5-carboxylate. (S)-1-Pyrroline-5-carboxylate + NAD+ + 2 H2O <=> L-Glutamate + NADH + H+ (R00707, EC 1.2.1.88). Catalysed by RHH-type transcriptional regulator, proline utilization regulon repressor / proline dehydrogenase / delta 1-pyrroline-5-carboxylate dehydrogenase: putA.
- 2-Oxoglutarate <=> L-Glutamate. L-Glutamate + NAD+ + H2O <=> 2-Oxoglutarate + Ammonia + NADH + H+ (R00243, EC 1.4.1.2). Catalysed by glutamate dehydrogenase: M1L25_000396.
- (4R)-4-Hydroxy-2-oxoglutarate <=> L-erythro-4-Hydroxyglutamate. L-erythro-4-Hydroxyglutamate + 2-Oxoglutarate <=> (4R)-4-Hydroxy-2-oxoglutarate + L-Glutamate (R05052, EC 2.6.1.1). Catalysed by aspartate aminotransferase: M1L25_000002.
- L-erythro-4-Hydroxyglutamate <=> L-1-Pyrroline-3-hydroxy-5-carboxylate. L-1-Pyrroline-3-hydroxy-5-carboxylate + NAD+ + 2 H2O <=> L-erythro-4-Hydroxyglutamate + NADH + H+ (R04444, EC 1.2.1.88). Catalysed by RHH-type transcriptional regulator, proline utilization regulon repressor / proline dehydrogenase / delta 1-pyrroline-5-carboxylate dehydrogenase: putA.
- L-erythro-4-Hydroxyglutamate <=> L-1-Pyrroline-3-hydroxy-5-carboxylate. L-1-Pyrroline-3-hydroxy-5-carboxylate + NADP+ + 2 H2O <=> L-erythro-4-Hydroxyglutamate + NADPH + H+ (R04445, EC 1.2.1.88). Catalysed by RHH-type transcriptional regulator, proline utilization regulon repressor / proline dehydrogenase / delta 1-pyrroline-5-carboxylate dehydrogenase: putA.
- L-erythro-4-Hydroxyglutamate <=> L-4-Hydroxyglutamate semialdehyde. L-erythro-4-Hydroxyglutamate + NADH + H+ <=> L-4-Hydroxyglutamate semialdehyde + NAD+ + H2O (R05051, EC 1.2.1.88). Catalysed by RHH-type transcriptional regulator, proline utilization regulon repressor / proline dehydrogenase / delta 1-pyrroline-5-carboxylate dehydrogenase: putA.
- Glycine <=> L-Threonine. L-Threonine <=> Glycine + Acetaldehyde (R00751, EC 4.1.2.48). Catalysed by threonine aldolase: M1L25_000086, M1L25_000087.
- Pyruvate <=> Acetyl-CoA. Pyruvate + CoA + NAD+ <=> Acetyl-CoA + CO2 + NADH + H+ (R00209, EC 1.2.1.104). Catalysed by pyruvate dehydrogenase E1 component subunit alpha: pdhA (M1L25_000505); pyruvate dehydrogenase E1 component subunit beta: M1L25_000699; dihydrolipoyl dehydrogenase: lpdA; pyruvate dehydrogenase E2 component (dihydrolipoyllysine-residue acetyltransferase): M1L25_001111.
- L-Cysteate <=> 3-Sulfopyruvate. L-Cysteate + 2-Oxoglutarate <=> 3-Sulfopyruvate + L-Glutamate (R02433, EC 2.6.1.1). Catalysed by aspartate aminotransferase: M1L25_000002.
- D-Alanine <=> D-Alanyl-D-alanine. ATP + 2 D-Alanine <=> ADP + Orthophosphate + D-Alanyl-D-alanine (R01150, EC 6.3.2.4). Catalysed by D-alanine-D-alanine ligase: M1L25_000424.
- 3-Sulfinylpyruvate <=> 3-Sulfino-L-alanine. 3-Sulfino-L-alanine + 2-Oxoglutarate <=> 3-Sulfinylpyruvate + L-Glutamate (R02619, EC 2.6.1.1). Catalysed by aspartate aminotransferase: M1L25_000002.
- L-Cysteine + [Enzyme]-cysteine <=> [Enzyme]-S-sulfanylcysteine. [Enzyme]-cysteine + L-Cysteine <=> [Enzyme]-S-sulfanylcysteine + L-Alanine (R07460, EC 2.8.1.7). Catalysed by cysteine desulfurase: M1L25_000020, M1L25_001230.
- Mercaptopyruvate <=> L-Cysteine. L-Cysteine + 2-Oxoglutarate <=> Mercaptopyruvate + Glutamate (R00896, EC 2.6.1.1). Catalysed by aspartate aminotransferase: M1L25_000002.
- 2-Oxoglutarate <=> Succinyl-CoA. 2-Oxoglutarate + CoA + NAD+ <=> Succinyl-CoA + CO2 + NADH + H+ (R08549, EC 1.2.1.105). Catalysed by 2-oxoglutarate dehydrogenase E1 component: M1L25_001034; dihydrolipoyl dehydrogenase: lpdA; 2-oxoglutarate dehydrogenase E2 component (dihydrolipoamide succinyltransferase): odhB.
- D-Glutamate <=> D-Glutamine. D-Glutamine + H2O <=> D-Glutamate + Ammonia (R01579, EC 3.5.1.2). Catalysed by phosphoribosylformylglycinamidine synthase subunit PurQ / glutaminase: M1L25_000152.
- Itaconate <=> Itaconyl-CoA. ATP + Itaconate + CoA <=> ADP + Orthophosphate + Itaconyl-CoA (R02404, EC 6.2.1.5). Catalysed by succinyl-CoA synthetase alpha subunit: sucD; succinyl-CoA synthetase beta subunit: sucC.
- Xanthosine 5'-phosphate <=> Xanthosine. Xanthosine 5'-phosphate + H2O <=> Xanthosine + Orthophosphate (R02719, EC 3.1.3.5). Catalysed by 5'/3'-nucleotidase: surE.
- dGTP <=> Deoxyguanosine. dGTP + H2O <=> Deoxyguanosine + Triphosphate (R01856, EC 3.1.5.1). Catalysed by dGTPase: M1L25_000016.
- Deoxyguanosine <=> dGMP. dGMP + H2O <=> Deoxyguanosine + Orthophosphate (R01968, EC 3.1.3.5). Catalysed by 5'/3'-nucleotidase: surE.
- Dihydrofolate <=> Folate. Dihydrofolate + NAD+ <=> Folate + NADH + H+ (R02235, EC 1.5.1.3). Catalysed by dihydrofolate reductase: M1L25_000878.
- Folate <=> Tetrahydrofolate. Tetrahydrofolate + 2 NAD+ <=> Folate + 2 NADH + 2 H+ (R00937, EC 1.5.1.3). Catalysed by dihydrofolate reductase: M1L25_000878.
- Tetrahydrofolate <=> 10-Formyltetrahydrofolate. L-Methionyl-tRNA + 10-Formyltetrahydrofolate <=> Tetrahydrofolate + N-Formylmethionyl-tRNA (R03940, EC 2.1.2.9). Catalysed by methionyl-tRNA formyltransferase: fmt (M1L25_001154).
- Tetrahydrofolate <=> 5,10-Methenyltetrahydrofolate. 5'-Phosphoribosylglycinamide + 5,10-Methenyltetrahydrofolate + H2O <=> 5'-Phosphoribosyl-N-formylglycinamide + Tetrahydrofolate (R04326, EC 2.1.2.2). Catalysed by phosphoribosylglycinamide formyltransferase 1: M1L25_001202.
- Folate <=> Tetrahydrofolate. Tetrahydrofolate + 2 NADP+ <=> Folate + 2 NADPH + 2 H+ (R00940, EC 1.5.1.3). Catalysed by dihydrofolate reductase: M1L25_000878.
- Dihydrofolate <=> Folate. Dihydrofolate + NADP+ <=> Folate + NADPH + H+ (R02236, EC 1.5.1.3). Catalysed by dihydrofolate reductase: M1L25_000878.
- dADP <=> dAMP. ATP + dAMP <=> ADP + dADP (R01547, EC 2.7.4.3). Catalysed by adenylate kinase: M1L25_000358.
- dAMP <=> Deoxyadenosine. dAMP + H2O <=> Deoxyadenosine + Orthophosphate (R02088, EC 3.1.3.5). Catalysed by 5'/3'-nucleotidase: surE.
- Dimethylallyl diphosphate <=> tRNA containing 6-isopentenyladenosine. Dimethylallyl diphosphate + tRNA adenine <=> Diphosphate + tRNA containing 6-isopentenyladenosine (R01122, EC 2.5.1.75). Catalysed by tRNA dimethylallyltransferase: miaA (M1L25_000644).
- D-Fructose 1-phosphate <=> Glycerone phosphate. D-Fructose 1-phosphate <=> Glycerone phosphate + D-Glyceraldehyde (R02568, EC 4.1.2.13). Catalysed by fructose-bisphosphate aldolase, class I: M1L25_000258.
- CTP <=> CMP. CTP + H2O <=> CMP + Diphosphate (R00515, EC 3.6.1.-). Catalysed by nucleoside triphosphate pyrophosphatase: maf (M1L25_000674).
- CMP <=> Cytidine. CMP + H2O <=> Cytidine + Orthophosphate (R00511, EC 3.1.3.5). Catalysed by 5'/3'-nucleotidase: surE.
- dCTP <=> dUTP. dCTP + H2O <=> dUTP + Ammonia (R02325, EC 3.5.4.13). Catalysed by dCTP deaminase: M1L25_000721.
- dUDP <=> dUMP. ATP + dUMP <=> ADP + dUDP (R02098, EC 2.7.4.9). Catalysed by dTMP kinase: tmk.
- L-Serine <=> 5,10-Methylenetetrahydromethanopterin. L-Serine + 5,6,7,8-Tetrahydromethanopterin <=> 5,10-Methylenetetrahydromethanopterin + Glycine + H2O (R09099, EC 2.1.2.1). Catalysed by glycine hydroxymethyltransferase: M1L25_000006.
- Uroporphyrinogen I <=> Coproporphyrinogen I. Uroporphyrinogen I <=> Coproporphyrinogen I + 4 CO2 (R04972, EC 4.1.1.37). Catalysed by uroporphyrinogen decarboxylase: hemE.
- Heme <=> Heme O. Heme + H2O + trans,trans-Farnesyl diphosphate <=> Heme O + Diphosphate (R07411, EC 2.5.1.141). Catalysed by heme o synthase: M1L25_000500.
- Heme O <=> Heme A. Heme O + H2O + 2 Acceptor <=> Heme A + 2 Reduced acceptor (R07412, EC 1.17.99.9). Catalysed by heme a synthase: M1L25_000935.
- UMP <=> UTP. UTP + H2O <=> UMP + Diphosphate (R00662, EC 3.6.1.-). Catalysed by nucleoside triphosphate pyrophosphatase: maf.
- UMP <=> Uridine. UMP + H2O <=> Uridine + Orthophosphate (R00963, EC 3.1.3.5). Catalysed by 5'/3'-nucleotidase: surE.
- Thiamin diphosphate <=> Thiamin triphosphate. Thiamin diphosphate + ADP <=> Thiamin triphosphate + AMP (R11319, EC 2.7.4.3). Catalysed by adenylate kinase: M1L25_000358.
- Inositol 1-phosphate <=> myo-Inositol. Inositol 1-phosphate + H2O <=> myo-Inositol + Orthophosphate (R01185, EC 3.1.3.25). Catalysed by myo-inositol-1(or 4)-monophosphatase: M1L25_001122.
- 2-Polyprenyl-6-methoxyphenol <=> 2-Polyprenyl-6-methoxy-1,4-benzoquinone. 2-Polyprenyl-6-methoxyphenol + Oxygen <=> 2-Polyprenyl-6-methoxy-1,4-benzoquinone + H2O (R08773, EC 1.14.13.-). Catalysed by 2-octaprenyl-6-methoxyphenol hydroxylase: ubiH.
- 2-Polyprenyl-6-methoxy-1,4-benzoquinone <=> 2-Polyprenyl-3-methyl-6-methoxy-1,4-benzoquinone. 2-Polyprenyl-6-methoxy-1,4-benzoquinone + S-Adenosyl-L-methionine <=> 2-Polyprenyl-3-methyl-6-methoxy-1,4-benzoquinone + S-Adenosyl-L-homocysteine (R08774). Catalysed by demethylmenaquinone methyltransferase / 2-methoxy-6-polyprenyl-1,4-benzoquinol methylase: ubiE.
- 2-Polyprenyl-3-methyl-6-methoxy-1,4-benzoquinone <=> 2-Polyprenyl-3-methyl-5-hydroxy-6-methoxy-1,4-benzoquinone. 2-Polyprenyl-3-methyl-6-methoxy-1,4-benzoquinone + Reduced acceptor + Oxygen <=> 2-Polyprenyl-3-methyl-5-hydroxy-6-methoxy-1,4-benzoquinone + Acceptor + H2O (R08775, EC 1.14.13.-). Catalysed by 3-demethoxyubiquinol 3-hydroxylase: M1L25_000208.
- meso-2,6-Diaminoheptanedioate <=> UDP-N-acetylmuramoyl-L-alanyl-gamma-D-glutamyl-meso-2,6-diaminopimelate. ATP + UDP-N-acetylmuramoyl-L-alanyl-D-glutamate + meso-2,6-Diaminoheptanedioate <=> ADP + Orthophosphate + UDP-N-acetylmuramoyl-L-alanyl-gamma-D-glutamyl-meso-2,6-diaminopimelate (R02788, EC 6.3.2.13). Catalysed by UDP-N-acetylmuramoyl-L-alanyl-D-glutamate--2,6-diaminopimelate ligase: M1L25_000643.
- UDP-N-acetylmuramoyl-L-alanyl-gamma-D-glutamyl-meso-2,6-diaminopimelate <=> UDP-N-acetylmuramoyl-L-alanyl-D-glutamyl-6-carboxy-L-lysyl-D-alanyl-D-alanine. ATP + UDP-N-acetylmuramoyl-L-alanyl-gamma-D-glutamyl-meso-2,6-diaminopimelate + D-Alanyl-D-alanine <=> ADP + Orthophosphate + UDP-N-acetylmuramoyl-L-alanyl-D-glutamyl-6-carboxy-L-lysyl-D-alanyl-D-alanine (R04617, EC 6.3.2.10). Catalysed by UDP-N-acetylmuramoyl-tripeptide--D-alanyl-D-alanine ligase: M1L25_000122.
- UDP-N-acetylmuramoyl-L-alanyl-D-glutamyl-6-carboxy-L-lysyl-D-alanyl-D-alanine <=> Undecaprenyl-diphospho-N-acetylmuramoyl-L-alanyl-D-glutamyl-meso-2,6-diaminopimeloyl-D-alanyl-D-alanine. UDP-N-acetylmuramoyl-L-alanyl-D-glutamyl-6-carboxy-L-lysyl-D-alanyl-D-alanine + di-trans,poly-cis-Undecaprenyl phosphate <=> UMP + Undecaprenyl-diphospho-N-acetylmuramoyl-L-alanyl-D-glutamyl-meso-2,6-diaminopimeloyl-D-alanyl-D-alanine (R05630, EC 2.7.8.13). Catalysed by phospho-N-acetylmuramoyl-pentapeptide-transferase: mraY (M1L25_000162).
- Undecaprenyl-diphospho-N-acetylmuramoyl-L-alanyl-D-glutamyl-meso-2,6-diaminopimeloyl-D-alanyl-D-alanine <=> Undecaprenyl-diphospho-N-acetylmuramoyl-(N-acetylglucosamine)-L-alanyl-D-glutamyl-meso-2,6-diaminopimeloyl-D-alanyl-D-alanine. Undecaprenyl-diphospho-N-acetylmuramoyl-L-alanyl-D-glutamyl-meso-2,6-diaminopimeloyl-D-alanyl-D-alanine + UDP-N-acetyl-alpha-D-glucosamine <=> Undecaprenyl-diphospho-N-acetylmuramoyl-(N-acetylglucosamine)-L-alanyl-D-glutamyl-meso-2,6-diaminopimeloyl-D-alanyl-D-alanine + UDP (R05032, EC 2.4.1.227). Catalysed by UDP-N-acetylglucosamine--N-acetylmuramyl-(pentapeptide) pyrophosphoryl-undecaprenol N-acetylglucosamine transferase: M1L25_000227.
- Nicotinate D-ribonucleotide <=> Nicotinate D-ribonucleoside. Nicotinate D-ribonucleotide + H2O <=> Nicotinate D-ribonucleoside + Orthophosphate (R03346, EC 3.1.3.5). Catalysed by 5'/3'-nucleotidase: surE.
- NAD+ <=> NADP+. ATP + NAD+ <=> ADP + NADP+ (R00104, EC 2.7.1.23). Catalysed by NAD+ kinase: M1L25_000970.
- dGDP <=> dGMP. ATP + dGMP <=> ADP + dGDP (R02090, EC 2.7.4.8). Catalysed by guanylate kinase: gmk.
- Pyridoxal phosphate <=> Pyridoxamine phosphate. Pyridoxamine phosphate + H2O + Oxygen <=> Pyridoxal phosphate + Ammonia + Hydrogen peroxide (R00277, EC 1.4.3.5). Catalysed by pyridoxamine 5'-phosphate oxidase: pdxH.
- Thiamine <=> 5-(2-Hydroxyethyl)-4-methylthiazole + 4-Amino-5-hydroxymethyl-2-methylpyrimidine. Thiamine + H2O <=> 4-Amino-5-hydroxymethyl-2-methylpyrimidine + 5-(2-Hydroxyethyl)-4-methylthiazole + H+ (R02133, EC 3.5.99.2). Catalysed by thiaminase (transcriptional activator TenA): M1L25_000314.
- 4-Amino-5-aminomethyl-2-methylpyrimidine <=> 4-Amino-5-hydroxymethyl-2-methylpyrimidine. 4-Amino-5-aminomethyl-2-methylpyrimidine + H2O <=> 4-Amino-5-hydroxymethyl-2-methylpyrimidine + Ammonia (R09993, EC 3.5.99.2). Catalysed by thiaminase (transcriptional activator TenA): M1L25_000314.
- dTTP <=> dTMP. dTTP + H2O <=> dTMP + Diphosphate (R11323, EC 3.6.1.-). Catalysed by nucleoside triphosphate pyrophosphatase: maf.
- Thymidine <=> dTMP. dTMP + H2O <=> Thymidine + Orthophosphate (R01569, EC 3.1.3.5). Catalysed by 5'/3'-nucleotidase: surE.
- Biotin <=> Biotinyl-5'-AMP. ATP + Biotin <=> Diphosphate + Biotinyl-5'-AMP (R01074, EC 6.3.4.15). Catalysed by BirA family transcriptional regulator, biotin operon repressor / biotin---[acetyl-CoA-carboxylase] ligase: M1L25_000846.
- Biotinyl-5'-AMP <=> Holo-[carboxylase]. Biotinyl-5'-AMP + Apo-[carboxylase] <=> AMP + Holo-[carboxylase] (R05145, EC 6.3.4.15). Catalysed by BirA family transcriptional regulator, biotin operon repressor / biotin---[acetyl-CoA-carboxylase] ligase: M1L25_000846.
- Tetrahydrobiopterin <=> 7,8-Dihydrobiopterin. Tetrahydrobiopterin + NADP+ <=> 7,8-Dihydrobiopterin + NADPH + H+ (R11765, EC 1.5.1.3). Catalysed by dihydrofolate reductase: M1L25_000878.
- Reduced FMN <=> Prenylated FMNH2. Dimethylallyl phosphate + Reduced FMN <=> Prenylated FMNH2 + Orthophosphate (R11225, EC 2.5.1.129). Catalysed by flavin prenyltransferase: M1L25_001081.
- myo-Inositol 4-phosphate <=> myo-Inositol. myo-Inositol 4-phosphate + H2O <=> myo-Inositol + Orthophosphate (R01186, EC 3.1.3.25). Catalysed by myo-inositol-1(or 4)-monophosphatase: M1L25_001122.
- L-Glutamate 5-semialdehyde <=> L-Glutamate. L-Glutamate 5-semialdehyde + NAD+ + H2O <=> L-Glutamate + NADH + H+ (R00245, EC 1.2.1.88). Catalysed by RHH-type transcriptional regulator, proline utilization regulon repressor / proline dehydrogenase / delta 1-pyrroline-5-carboxylate dehydrogenase: putA.
- sn-Glycerol 3-phosphate <=> Glycerone phosphate. sn-Glycerol 3-phosphate + NAD+ <=> Glycerone phosphate + NADH + H+ (R00842, EC 1.1.1.94). Catalysed by glycerol-3-phosphate dehydrogenase (NAD(P)+): M1L25_000793.
- sn-Glycerol 3-phosphate <=> Glycerone phosphate. sn-Glycerol 3-phosphate + NADP+ <=> Glycerone phosphate + NADPH + H+ (R00844, EC 1.1.1.94). Catalysed by glycerol-3-phosphate dehydrogenase (NAD(P)+): M1L25_000793.
- sn-Glycerol 3-phosphate <=> 1-Acyl-sn-glycerol 3-phosphate. Acyl phosphate + sn-Glycerol 3-phosphate <=> 1-Acyl-sn-glycerol 3-phosphate + Orthophosphate (R12241, EC 2.3.1.275). Catalysed by acyl phosphate:glycerol-3-phosphate acyltransferase: plsY (M1L25_000285).
- 1,2-Diacyl-sn-glycerol <=> Phosphatidate. ATP + 1,2-Diacyl-sn-glycerol <=> ADP + Phosphatidate (R02240, EC 2.7.1.107). Catalysed by diacylglycerol kinase (ATP): M1L25_000215.
- CDP-diacylglycerol <=> Phosphatidylglycerophosphate. CDP-diacylglycerol + sn-Glycerol 3-phosphate <=> CMP + Phosphatidylglycerophosphate (R01801, EC 2.7.8.5). Catalysed by CDP-diacylglycerol---glycerol-3-phosphate 3-phosphatidyltransferase: pgsA (M1L25_000759).
- Phosphatidylglycerophosphate <=> Phosphatidylglycerol. Phosphatidylglycerophosphate + H2O <=> Phosphatidylglycerol + Orthophosphate (R02029, EC 3.1.3.27). Catalysed by phosphatidylglycerophosphatase A: M1L25_000792.
- Cys-Gly <=> Glycine + L-Cysteine. Cys-Gly + H2O <=> L-Cysteine + Glycine (R00899, EC 3.4.11.1). Catalysed by leucyl aminopeptidase: M1L25_000269.
- Glutathione <=> R-S-Glutathione. RX + Glutathione <=> Halide + R-S-Glutathione (R03522, EC 2.5.1.18). Catalysed by glutathione S-transferase: M1L25_000188.
- R-S-Cysteinylglycine <=> S-Substituted L-cysteine. R-S-Cysteinylglycine + H2O <=> S-Substituted L-cysteine + Glycine (R04951, EC 3.4.11.1). Catalysed by leucyl aminopeptidase: M1L25_000269.
- ITP <=> IDP. ATP + IDP <=> ADP + ITP (R00722, EC 2.7.4.6). Catalysed by nucleoside-diphosphate kinase: ndk.
- Acyl-[acyl-carrier protein] <=> trans-2,3-Dehydroacyl-[acyl-carrier protein]. Acyl-[acyl-carrier protein] + NADP+ <=> trans-2,3-Dehydroacyl-[acyl-carrier protein] + NADPH + H+ (R01404, EC 1.3.1.10). Catalysed by enoyl-[acyl-carrier protein] reductase I: M1L25_000520.
- Deoxycytidine <=> dCMP. dCMP + H2O <=> Deoxycytidine + Orthophosphate (R01664, EC 3.1.3.5). Catalysed by 5'/3'-nucleotidase: surE.
- Pyridoxal <=> Pyridoxamine. Pyridoxamine + H2O + Oxygen <=> Pyridoxal + Ammonia + Hydrogen peroxide (R01710, EC 1.4.3.5). Catalysed by pyridoxamine 5'-phosphate oxidase: pdxH.
- Pyridoxal <=> Pyridoxine. Pyridoxine + Oxygen <=> Pyridoxal + Hydrogen peroxide (R01711, EC 1.4.3.5). Catalysed by pyridoxamine 5'-phosphate oxidase: pdxH.
- Nicotinamide-beta-riboside <=> Nicotinamide D-ribonucleotide. Nicotinamide D-ribonucleotide + H2O <=> Nicotinamide-beta-riboside + Orthophosphate (R02323, EC 3.1.3.5). Catalysed by 5'/3'-nucleotidase: surE.
- Deoxyuridine <=> dUMP. dUMP + H2O <=> Deoxyuridine + Orthophosphate (R02102, EC 3.1.3.5). Catalysed by 5'/3'-nucleotidase: surE.
- 3-Oxoacyl-[acyl-carrier protein] <=> (3R)-3-Hydroxyacyl-[acyl-carrier protein]. (3R)-3-Hydroxyacyl-[acyl-carrier protein] + NADP+ <=> 3-Oxoacyl-[acyl-carrier protein] + NADPH + H+ (R02767, EC 1.1.1.100). Catalysed by 3-oxoacyl-[acyl-carrier protein] reductase: fabG.
- (3R)-3-Hydroxyacyl-[acyl-carrier protein] <=> trans-2,3-Dehydroacyl-[acyl-carrier protein]. (3R)-3-Hydroxyacyl-[acyl-carrier protein] <=> trans-2,3-Dehydroacyl-[acyl-carrier protein] + H2O (R10208, EC 4.2.1.59). Catalysed by 3-hydroxyacyl-[acyl-carrier-protein] dehydratase: fabZ.
- UDP-N-acetylmuramoyl-L-alanine <=> UDP-N-acetylmuramoyl-L-alanyl-D-glutamate. ATP + UDP-N-acetylmuramoyl-L-alanine + D-Glutamate <=> ADP + Orthophosphate + UDP-N-acetylmuramoyl-L-alanyl-D-glutamate (R02783, EC 6.3.2.9). Catalysed by UDP-N-acetylmuramoylalanine--D-glutamate ligase: murD (M1L25_000987).
- UDP-N-acetylmuramoyl-L-alanyl-gamma-D-glutamyl-L-lysine <=> UDPMurNAc(oyl-L-Ala-D-gamma-Glu-L-Lys-D-Ala-D-Ala). ATP + UDP-N-acetylmuramoyl-L-alanyl-gamma-D-glutamyl-L-lysine + D-Alanyl-D-alanine <=> ADP + Orthophosphate + UDPMurNAc(oyl-L-Ala-D-gamma-Glu-L-Lys-D-Ala-D-Ala) (R04573, EC 6.3.2.10). Catalysed by UDP-N-acetylmuramoyl-tripeptide--D-alanyl-D-alanine ligase: M1L25_000122.
- UDPMurNAc(oyl-L-Ala-D-gamma-Glu-L-Lys-D-Ala-D-Ala) <=> MurAc(oyl-L-Ala-D-gamma-Glu-L-Lys-D-Ala-D-Ala)-diphospho-undecaprenol. UDPMurNAc(oyl-L-Ala-D-gamma-Glu-L-Lys-D-Ala-D-Ala) + di-trans,poly-cis-Undecaprenyl phosphate <=> UMP + MurAc(oyl-L-Ala-D-gamma-Glu-L-Lys-D-Ala-D-Ala)-diphospho-undecaprenol (R05629, EC 2.7.8.13). Catalysed by phospho-N-acetylmuramoyl-pentapeptide-transferase: mraY.
- MurAc(oyl-L-Ala-D-gamma-Glu-L-Lys-D-Ala-D-Ala)-diphospho-undecaprenol <=> Undecaprenyl-diphospho-N-acetylmuramoyl-(N-acetylglucosamine)-L-alanyl-gamma-D-glutamyl-L-lysyl-D-alanyl-D-alanine. MurAc(oyl-L-Ala-D-gamma-Glu-L-Lys-D-Ala-D-Ala)-diphospho-undecaprenol + UDP-N-acetyl-alpha-D-glucosamine <=> Undecaprenyl-diphospho-N-acetylmuramoyl-(N-acetylglucosamine)-L-alanyl-gamma-D-glutamyl-L-lysyl-D-alanyl-D-alanine + UDP (R05662, EC 2.4.1.227). Catalysed by UDP-N-acetylglucosamine--N-acetylmuramyl-(pentapeptide) pyrophosphoryl-undecaprenol N-acetylglucosamine transferase: M1L25_000227.
- UDP-N-acetylmuramoyl-L-alanine <=> UDP-N-acetylmuramate. ATP + UDP-N-acetylmuramate + L-Alanine <=> ADP + Orthophosphate + UDP-N-acetylmuramoyl-L-alanine (R03193, EC 6.3.2.8). Catalysed by UDP-N-acetylmuramate--alanine ligase: M1L25_000571, M1L25_000686.
- 3'-AMP <=> Adenosine. 3'-AMP + H2O <=> Adenosine + Orthophosphate (R01562, EC 3.1.3.6). Catalysed by 5'/3'-nucleotidase: surE.
- 3'-UMP <=> Uridine. 3'-UMP + H2O <=> Uridine + Orthophosphate (R01877, EC 3.1.3.6). Catalysed by 5'/3'-nucleotidase: surE.
- Carbamate <=> Carbamoyl phosphate. ATP + Carbamate <=> ADP + Carbamoyl phosphate (R01395, EC 6.3.5.5). Catalysed by carbamoyl-phosphate synthase large subunit: carB; carbamoyl-phosphate synthase small subunit: carA.
- Glutaminyl-tRNA <=> L-Glutamyl-tRNA(Gln). Glutaminyl-tRNA + L-Glutamate + Orthophosphate + ADP <=> L-Glutamyl-tRNA(Gln) + L-Glutamine + ATP + H2O (R03905, EC 6.3.5.7). Catalysed by aspartyl-tRNA(Asn)/glutamyl-tRNA(Gln) amidotransferase subunit A: gatA (M1L25_000293); aspartyl-tRNA(Asn)/glutamyl-tRNA(Gln) amidotransferase subunit B: gatB (M1L25_000506); aspartyl-tRNA(Asn)/glutamyl-tRNA(Gln) amidotransferase subunit C: gatC (M1L25_000555).
- 3'-CMP <=> Cytidine. 3'-CMP + H2O <=> Cytidine + Orthophosphate (R02370, EC 3.1.3.6). Catalysed by 5'/3'-nucleotidase: surE.
- L-Selenomethionine <=> Selenomethionyl-tRNA(Met). ATP + L-Selenomethionine + tRNA(Met) <=> AMP + Diphosphate + Selenomethionyl-tRNA(Met) (R04773, EC 6.1.1.10). Catalysed by methionyl-tRNA synthetase: metG (M1L25_000660).
- Guanosine 3'-phosphate <=> Guanosine. Guanosine 3'-phosphate + H2O <=> Guanosine + Orthophosphate (R02148, EC 3.1.3.6). Catalysed by 5'/3'-nucleotidase: surE.
- L-Allothreonine <=> Glycine. L-Allothreonine <=> Glycine + Acetaldehyde (R06171, EC 4.1.2.48). Catalysed by threonine aldolase: M1L25_000086, M1L25_000087.
- (S)-2-Aminobutanoate <=> gamma-L-Glutamyl-L-2-aminobutyrate. ATP + L-Glutamate + (S)-2-Aminobutanoate <=> ADP + Orthophosphate + gamma-L-Glutamyl-L-2-aminobutyrate (R10993, EC 6.3.2.2). Catalysed by glutamate---cysteine ligase: gshA.
- gamma-L-Glutamyl-L-2-aminobutyrate <=> Ophthalmate. ATP + gamma-L-Glutamyl-L-2-aminobutyrate + Glycine <=> ADP + Orthophosphate + Ophthalmate (R10994, EC 6.3.2.3). Catalysed by glutathione synthase: gshB.
- Acyl-[acyl-carrier protein] <=> Acyl phosphate. Acyl-[acyl-carrier protein] + Orthophosphate <=> Acyl phosphate + Acyl-carrier protein (R12240, EC 2.3.1.274). Catalysed by phosphate acyltransferase: plsX (M1L25_000126).
- Acyl-[acyl-carrier protein] + Malonyl-[acyl-carrier protein] <=> 3-Oxoacyl-[acyl-carrier protein] + CO2 + Acyl-carrier protein (R02768, EC 2.3.1.179). Catalysed by 3-oxoacyl-[acyl-carrier-protein] synthase II: fabF.

Other genes on the map
- petA (M1L25_000174): ubiquinol-cytochrome c reductase iron-sulfur subunit [K00411; EC 7.1.1.8]
- M1L25_001070: cytochrome b/b6 [K00412]
- M1L25_001071: cytochrome c1 [K00413]
- M1L25_000930: F0F1 ATP synthase subunit A [K02108]
- M1L25_000932: hypothetical protein [K02109]
- M1L25_000933: hypothetical protein [K02109]
- M1L25_000931: F0F1 ATP synthase subunit C [K02110]
- atpA (M1L25_000365): F0F1 ATP synthase subunit alpha [K02111; EC 7.1.2.2, 7.2.2.1]
- atpD (M1L25_000327): F0F1 ATP synthase subunit beta [K02112; EC 7.1.2.2, 7.2.2.1]
- atpH (M1L25_000364): ATP synthase F1 subunit delta [K02113]
- M1L25_000328: F0F1 ATP synthase subunit epsilon [K02114]
- M1L25_000252: F0F1 ATP synthase subunit gamma [K02115]
- M1L25_000022: cytochrome c oxidase assembly protein [K02258]
- ctaD (M1L25_000501): cytochrome c oxidase subunit I [K02274; EC 7.1.1.9]
- coxB (M1L25_000502): cytochrome c oxidase subunit II [K02275; EC 7.1.1.9]
- M1L25_000316: cytochrome c oxidase subunit 3 [K02276; EC 7.1.1.9]
- M1L25_000781: penicillin-binding protein [K05515; EC 3.4.16.4]
- M1L25_000431: D-alanyl-D-alanine carboxypeptidase [K07258; EC 3.4.16.4]
- M1L25_000837: cytochrome c family protein [K08738]

The pathway described above: Metabolic pathways - Wolbachia endosymbiont of Ostrinia furnacalis
KEGG pathway wex01100

Modules complete in this genome
- De novo purine biosynthesis, PRPP + glutamine => IMP (M00048)
- Adenine ribonucleotide biosynthesis, IMP => ADP,ATP (M00049)
- Guanine ribonucleotide biosynthesis, IMP => GDP,GTP (M00050)
- Pyrimidine ribonucleotide biosynthesis, UMP => UDP/UTP,CDP/CTP (M00052)
- Deoxyribonucleotide biosynthesis, ADP/GDP/CDP/UDP => dATP/dGTP/dCTP/dUTP (M00053)
- NADH:quinone oxidoreductase, prokaryotes (M00144)
- Succinate dehydrogenase, prokaryotes (M00149)
- Citrate cycle, first carbon oxidation, oxaloacetate => 2-oxoglutarate (M00010)
- Citrate cycle, second carbon oxidation, 2-oxoglutarate => oxaloacetate (M00011)
- PRPP biosynthesis, ribose-5P => PRPP (M00005)
- Glutathione biosynthesis, glutamate => glutathione (M00118)
- Citrate cycle (TCA cycle, Krebs cycle) (M00009)
- Cytochrome bc1 complex respiratory unit (M00151)
- Cytochrome c oxidase, prokaryotes (M00155)
- F-type ATPase, prokaryotes and chloroplasts (M00157)
- Fatty acid biosynthesis, elongation (M00083)
- Pyruvate oxidation, pyruvate => acetyl-CoA (M00307)
- Phosphatidylethanolamine (PE) biosynthesis, PA => PS => PE (M00093)
- CAM (Crassulacean acid metabolism), light (M00169)
- Lipoic acid biosynthesis, plants and bacteria, octanoyl-ACP => dihydrolipoyl-E2/H (M00881)
- Pyrimidine deoxyribonucleotide biosynthesis, UDP => dTTP (M00938)
- Proline degradation, proline => glutamate (M00970)

Related pathways
- Glycolysis / Gluconeogenesis; Citrate cycle (TCA cycle); Pentose phosphate pathway; Pentose and glucuronate interconversions; Fructose and mannose metabolism; Fatty acid biosynthesis; Mycolic acid biosynthesis; Ubiquinone and other terpenoid-quinone biosynthesis; Oxidative phosphorylation; Arginine biosynthesis; Purine metabolism; Pyrimidine metabolism; Alanine, aspartate and glutamate metabolism; Glycine, serine and threonine metabolism; Monobactam biosynthesis; Cysteine and methionine metabolism; Valine, leucine and isoleucine degradation; Lysine biosynthesis; Lysine degradation; Arginine and proline metabolism; Phenylalanine, tyrosine and tryptophan biosynthesis; Selenocompound metabolism; D-Amino acid metabolism; Glutathione metabolism; Amino sugar and nucleotide sugar metabolism; O-Antigen nucleotide sugar biosynthesis; Peptidoglycan biosynthesis; Glycerolipid metabolism; Inositol phosphate metabolism; Glycerophospholipid metabolism; Pyruvate metabolism; Glyoxylate and dicarboxylate metabolism; Propanoate metabolism; One carbon pool by folate; Methane metabolism; Carbon fixation by Calvin cycle; Other carbon fixation pathways; Thiamine metabolism; Riboflavin metabolism; Vitamin B6 metabolism; Nicotinate and nicotinamide metabolism; Pantothenate and CoA biosynthesis; Biotin metabolism; Lipoic acid metabolism; Folate biosynthesis; Porphyrin metabolism; Terpenoid backbone biosynthesis; Nitrogen metabolism
